linamarin degradation in an organism or community that the file does not name
Subsystem of filtered-Reactions.tbl (DriesClose/Validation-PaRMMoSaHN), a genome-scale metabolic model of an organism or community that the file does not name. It holds 15 reactions and 3 genes.

- H2O + CELB => 2 beta-D-Glucose in the cytosol. cellobiose glucohydrolase (EC 3.2.1.21), encoded by HFBJIN_19315 or HFBJIN_23730 or HFBJIN_25475.
- H2O + CELB => 2 D-Glucose in the cytosol. cellobiose glucohydrolase (EC 3.2.1.21), encoded by HFBJIN_19315 or HFBJIN_23730 or HFBJIN_25475.
- H2O + alpha-Methyl-D-glucoside <=> D-Glucose + Methanol in the cytosol. beta-glucosidase (methyl-alpha-D-glucoside) (EC 3.2.1.21), encoded by HFBJIN_19315 or HFBJIN_23730 or HFBJIN_25475.
- H2O + beta-Methylglucoside <=> D-Glucose + Methanol in the cytosol. beta-glucosidase (EC 3.2.1.21), encoded by HFBJIN_19315 or HFBJIN_23730 or HFBJIN_25475.
- H2O + beta-D-Glucosyl-2-coumarinate => D-Glucose + 2-Coumarinate in the cytosol. beta-D-Glucosyl-2-coumarinate glucohydrolase (EC 3.2.1.21), encoded by HFBJIN_19315 or HFBJIN_23730 or HFBJIN_25475.
- H2O + D-Glucoside => D-Glucose + ROH in the cytosol. D-Glucoside glucohydrolase (EC 3.2.1.21), encoded by HFBJIN_19315 or HFBJIN_23730 or HFBJIN_25475.
- H2O + Cyanoglycoside => D-Glucose + Cyanohydrin in the cytosol. Cyanoglycoside glucohydrolase (EC 3.2.1.21), encoded by HFBJIN_19315 or HFBJIN_23730 or HFBJIN_25475.
- H2O + beta-Cellobiose => 2 beta-D-Glucose in the cytosol. cellobiose glucohydrolase (EC 3.2.1.21), encoded by HFBJIN_19315 or HFBJIN_23730 or HFBJIN_25475.
- H2O + alpha-Cellobiose => 2 ALPHA-D-GLUCOSE in the cytosol. cellobiose glucohydrolase (EC 3.2.1.21), encoded by HFBJIN_19315 or HFBJIN_23730 or HFBJIN_25475.
- H2O + Cyanoglycoside => beta-D-Glucose + Cyanohydrin in the cytosol. Cyanoglycoside glucohydrolase (EC 3.2.1.21), encoded by HFBJIN_19315 or HFBJIN_23730 or HFBJIN_25475.
- H2O + Cyanoglycoside => Cyanohydrin + ALPHA-D-GLUCOSE in the cytosol. Cyanoglycoside glucohydrolase (EC 3.2.1.21), encoded by HFBJIN_19315 or HFBJIN_23730 or HFBJIN_25475.
- H2O + beta-D-Glucosyl-2-coumarinate => beta-D-Glucose + 2-Coumarinate in the cytosol. beta-D-Glucosyl-2-coumarinate glucohydrolase (EC 3.2.1.21), encoded by HFBJIN_19315 or HFBJIN_23730 or HFBJIN_25475.
- H2O + beta-D-Glucosyl-2-coumarinate => 2-Coumarinate + ALPHA-D-GLUCOSE in the cytosol. beta-D-Glucosyl-2-coumarinate glucohydrolase (EC 3.2.1.21), encoded by HFBJIN_19315 or HFBJIN_23730 or HFBJIN_25475.
- H2O + Cellulose => beta-D-Glucose in the cytosol. 1,4-beta-D-Glucan glucohydrolase (EC 3.2.1.21), encoded by HFBJIN_19315 or HFBJIN_23730 or HFBJIN_25475.
- 499 H2O + Cellulose-e0 => 500 D-Glucose in the extracellular space. Extracellular cellulose degradation (EC 3.2.1.21), encoded by HFBJIN_19315 or HFBJIN_23730 or HFBJIN_25475.